One subsystem of SRR9275396.asm1 (Gibbons-Lab/2021_microbiome_course_data), a genome-scale metabolic model of an organism or community that the file does not name: 7 reactions and 4 genes.
The model file names no subsystems; reactions are grouped by the subsystem or pathway that their identifiers have in BiGG, VMH, KEGG or MetaCyc, so a group may be only a fragment of its pathway.

reaction | equation | compartment | EC | gene rule | PMID
Dihydrodipicolinate reductase (NADH) reversible | 2,3-Dihydrodipicolinate + H+ + NADH -> NAD+ + 2,3,4,5-Tetrahydrodipicolinate | cytosol | 1.3.1.26 | k141_31_75 | -
L-2,3,4,5-tetrahydrodipicolinate N2-acetyltransferase | Acetyl-CoA + H2O + 2,3,4,5-Tetrahydrodipicolinate <-> CoA + N-Acetyl-L-2-amino-6-oxopimelate | cytosol | 2.3.1.-, 2.3.1.89 | k141_90_94 | -
E N-acetyl-L,L-diaminopimelate aminotransferase | L-Glutamate + N-Acetyl-L-2-amino-6-oxopimelate <-> 2-Oxoglutarate + N6-Acetyl-LL-2,6-diaminoheptanedioate | cytosol | 2.6.1.- | k141_59_34 | -
AACT | Acetyl-CoA + 2-Oxoglutarate + H2O + 2 H+ <-> CoA + 2 Hydroxybutane 1 2 4 tricarboxylate C7H7O7 | cytosol | - | k141_118_6 | -
HCITI | 2 Hydroxybutane 1 2 4 tricarboxylate C7H7O7 <-> Homoisocitrate C7H7O7 | cytosol | - | - | -
HICITD | Homoisocitrate C7H7O7 + NAD+ <-> 2 Oxoadipate + CO2 + 3 H+ + NADH | cytosol | - | k141_118_6 | -
N-acetyl-L,L-diaminopimelate deacetylase | H2O + N6-Acetyl-LL-2,6-diaminoheptanedioate <-> LL-2,6-Diaminoheptanedioate + Acetate | cytosol | 3.5.1.47 | - | -

Subsystem: Lysine biosynthesis